Pathway: 2-Oxocarboxylic acid metabolism - Achromobacter insolitus
KEGG pathway ais01210
Organism: Achromobacter insolitus (Prokaryotes > Bacteria > Betaproteobacteria > Achromobacter)
Projected from a reference pathway through KEGG orthologs, so not all of it need apply to this organism.
Class: Pathway map

2-Oxocarboxylic acids, also called 2-oxo acids and alpha-keto acids, are the most elementary set of metabolites that includes pyruvate (2-oxopropanoate), 2-oxobutanoate, oxaloacetate (2-oxosuccinate) and 2-oxoglutarate. This diagram illustrates the architecture of chain extension and modification reaction modules for 2-oxocarboxylic acids. The chain extension module RM001 is a tricarboxylic pathway where acetyl-CoA derived carbon is used to extend the chain length by one. The chain modification modules RM002 (including RM032) and RM033, together with a reductive amination step (RC00006 or RC00036), generate basic and branched-chain amino acids, respectively. The modification module RM030 is used in the biosynthesis of glucosinolates, a class of plant secondary metabolites, for conversion to oxime followed by addition of thio-glucose moiety. Furthermore, the chain extension from 2-oxoadipate to 2-oxosuberate is followed by coenzyme B biosynthesis in methonogenic archaea.

Citrate cycle, first carbon oxidation, oxaloacetate => 2-oxoglutarate (module M00010, complete in this genome)
(1) Oxaloacetate + Acetyl-CoA => Citrate. Citrate + CoA <=> Acetyl-CoA + H2O + Oxaloacetate (R00351, EC 2.3.3.1, 2.3.3.5). Catalysed by citrate synthase: BUW96_15885, BUW96_18240, BUW96_28195; 2-methylcitrate synthase: BUW96_18285.
(2) Citrate => Isocitrate. Citrate <=> cis-Aconitate + H2O (R01325, EC 4.2.1.3). Catalysed by aconitate hydratase: BUW96_11395, BUW96_15305, BUW96_23540; aconitate hydratase 2 / 2-methylisocitrate dehydratase: BUW96_11320. Then: Isocitrate <=> cis-Aconitate + H2O (R01900, EC 4.2.1.3). Catalysed by aconitate hydratase: BUW96_11395, BUW96_15305, BUW96_23540; aconitate hydratase 2 / 2-methylisocitrate dehydratase: BUW96_11320. Alternatively: Citrate <=> Isocitrate (R01324, EC 4.2.1.3). Catalysed by aconitate hydratase: BUW96_11395, BUW96_15305, BUW96_23540; aconitate hydratase 2 / 2-methylisocitrate dehydratase: BUW96_11320.
(3) Isocitrate => 2-Oxoglutarate. Isocitrate + NADP+ <=> Oxalosuccinate + NADPH + H+ (R01899, EC 1.1.1.42). Catalysed by isocitrate dehydrogenase: BUW96_05465, BUW96_20320. Then: Oxalosuccinate <=> 2-Oxoglutarate + CO2 (R00268, EC 1.1.1.42). Catalysed by isocitrate dehydrogenase: BUW96_05465, BUW96_20320. Alternatively: Isocitrate + NADP+ <=> 2-Oxoglutarate + CO2 + NADPH + H+ (R00267, EC 1.1.1.42). Catalysed by isocitrate dehydrogenase: BUW96_05465, BUW96_20320.

Ornithine biosynthesis, glutamate => ornithine (module M00028, complete in this genome)
(1) L-Glutamate => N-Acetyl-L-glutamate. Acetyl-CoA + L-Glutamate <=> CoA + N-Acetyl-L-glutamate (R00259, EC 2.3.1.1). Catalysed by glutamate N-acetyltransferase / amino-acid N-acetyltransferase: BUW96_22990; amino-acid N-acetyltransferase: BUW96_00730.
(2) N-Acetyl-L-glutamate => N-Acetyl-L-glutamate 5-phosphate. ATP + N-Acetyl-L-glutamate <=> ADP + N-Acetyl-L-glutamate 5-phosphate (R02649, EC 2.7.2.8). Catalysed by acetylglutamate kinase: BUW96_24050.
(3) N-Acetyl-L-glutamate 5-phosphate => N-Acetyl-L-glutamate 5-semialdehyde. N-Acetyl-L-glutamate 5-semialdehyde + Orthophosphate + NADP+ <=> N-Acetyl-L-glutamate 5-phosphate + NADPH + H+ (R03443, EC 1.2.1.38). Catalysed by N-acetyl-gamma-glutamyl-phosphate reductase: BUW96_05300, BUW96_22495.
(4) N-Acetyl-L-glutamate 5-semialdehyde => N-Acetylornithine. N-Acetylornithine + 2-Oxoglutarate <=> N-Acetyl-L-glutamate 5-semialdehyde + L-Glutamate (R02283, EC 2.6.1.11). Catalysed by acetylornithine/N-succinyldiaminopimelate aminotransferase: BUW96_00575, BUW96_26130.
(5) N-Acetylornithine => L-Ornithine. N-Acetylornithine + H2O <=> Acetate + L-Ornithine (R00669, EC 3.5.1.16). Catalysed by acetylornithine deacetylase: BUW96_18780, BUW96_19800, BUW96_21400. Alternatively: N-Acetylornithine + L-Glutamate <=> L-Ornithine + N-Acetyl-L-glutamate (R02282, EC 2.3.1.35). Catalysed by glutamate N-acetyltransferase / amino-acid N-acetyltransferase: BUW96_22990.

Leucine biosynthesis, 2-oxoisovalerate => 2-oxoisocaproate (module M00432, complete in this genome)
(1) 3-Methyl-2-oxobutanoic acid + Acetyl-CoA => alpha-Isopropylmalate. alpha-Isopropylmalate + CoA <=> Acetyl-CoA + 3-Methyl-2-oxobutanoic acid + H2O (R01213, EC 2.3.3.13). Catalysed by 2-isopropylmalate synthase: BUW96_23140, BUW96_26445.
(2) alpha-Isopropylmalate => (2R,3S)-3-Isopropylmalate. alpha-Isopropylmalate <=> 2-Isopropylmaleate + H2O (R03968, EC 4.2.1.33). Catalysed by 3-isopropylmalate/(R)-2-methylmalate dehydratase large subunit: BUW96_01545, BUW96_03535, BUW96_24430; 3-isopropylmalate/(R)-2-methylmalate dehydratase small subunit: BUW96_01550, BUW96_03540, BUW96_24425. Then: (2R,3S)-3-Isopropylmalate <=> 2-Isopropylmaleate + H2O (R04001, EC 4.2.1.33). Catalysed by 3-isopropylmalate/(R)-2-methylmalate dehydratase large subunit: BUW96_01545, BUW96_03535, BUW96_24430; 3-isopropylmalate/(R)-2-methylmalate dehydratase small subunit: BUW96_01550, BUW96_03540, BUW96_24425.
(3) (2R,3S)-3-Isopropylmalate => 4-Methyl-2-oxopentanoate. (2R,3S)-3-Isopropylmalate + NAD+ <=> (2S)-2-Isopropyl-3-oxosuccinate + NADH + H+ (R04426, EC 1.1.1.85). Catalysed by 3-isopropylmalate dehydrogenase: BUW96_01555. Then: 4-Methyl-2-oxopentanoate + CO2 <=> (2S)-2-Isopropyl-3-oxosuccinate (R01652). Non-enzymatic.

Ectoine biosynthesis, aspartate => ectoine (module M00033, complete in this genome)
(1) L-Aspartate => 4-Phospho-L-aspartate. ATP + L-Aspartate <=> ADP + 4-Phospho-L-aspartate (R00480, EC 2.7.2.4). Catalysed by aspartate kinase: BUW96_11930.
(2) 4-Phospho-L-aspartate => L-Aspartate 4-semialdehyde. L-Aspartate 4-semialdehyde + Orthophosphate + NADP+ <=> 4-Phospho-L-aspartate + NADPH + H+ (R02291, EC 1.2.1.11). Catalysed by aspartate-semialdehyde dehydrogenase: BUW96_01560.
(3) L-Aspartate 4-semialdehyde => L-2,4-Diaminobutanoate. L-Glutamate + L-Aspartate 4-semialdehyde <=> 2-Oxoglutarate + L-2,4-Diaminobutanoate (R06977, EC 2.6.1.76). Catalysed by diaminobutyrate-2-oxoglutarate transaminase: BUW96_01095.
(4) L-2,4-Diaminobutanoate => N(gamma)-Acetyldiaminobutyrate. L-2,4-Diaminobutanoate + Acetyl-CoA <=> N(gamma)-Acetyldiaminobutyrate + CoA (R06978, EC 2.3.1.178). Catalysed by L-2,4-diaminobutyric acid acetyltransferase: BUW96_01090.
(5) N(gamma)-Acetyldiaminobutyrate => Ectoine. N(gamma)-Acetyldiaminobutyrate <=> H2O + Ectoine (R06979, EC 4.2.1.108). Catalysed by L-ectoine synthase: ectC (BUW96_01100), ectC (BUW96_25865).

Valine/isoleucine biosynthesis, pyruvate => valine / 2-oxobutanoate => isoleucine (module M00019, partly present)
(1) Pyruvate => (S)-2-Acetolactate. (S)-2-Acetolactate + CO2 <=> 2 Pyruvate (R00226, EC 2.2.1.6). Catalysed by acetolactate synthase I/II/III large subunit: BUW96_05340, BUW96_05500, BUW96_12655, BUW96_13940, BUW96_14035, BUW96_20070, BUW96_21580, BUW96_26040, BUW96_28335.
(2) (S)-2-Acetolactate => 3-Hydroxy-3-methyl-2-oxobutanoic acid. Reaction R05071. No gene is listed for this step.
(3) 3-Hydroxy-3-methyl-2-oxobutanoic acid => (R)-2,3-Dihydroxy-3-methylbutanoate. Reaction R04440. No gene is listed for this step.
(4) (R)-2,3-Dihydroxy-3-methylbutanoate => 3-Methyl-2-oxobutanoic acid. (R)-2,3-Dihydroxy-3-methylbutanoate <=> 3-Methyl-2-oxobutanoic acid + H2O (R04441, EC 4.2.1.9). Catalysed by dihydroxy-acid dehydratase: BUW96_08655, BUW96_21785, BUW96_23130.
(5) 3-Methyl-2-oxobutanoic acid <=> L-Valine. L-Valine + 2-Oxoglutarate <=> 3-Methyl-2-oxobutanoic acid + L-Glutamate (R01214, EC 2.6.1.42). Catalysed by branched-chain amino acid aminotransferase: BUW96_18870, BUW96_20680.
(6) New starting compound: 2-Oxobutanoate => (S)-2-Aceto-2-hydroxybutanoate. Pyruvate + 2-Oxobutanoate <=> (S)-2-Aceto-2-hydroxybutanoate + CO2 (R08648, EC 2.2.1.6). Catalysed by acetolactate synthase I/II/III large subunit: BUW96_05340, BUW96_05500, BUW96_12655, BUW96_13940, BUW96_14035, BUW96_20070, BUW96_21580, BUW96_26040, BUW96_28335.
(7) (S)-2-Aceto-2-hydroxybutanoate => (R)-3-Hydroxy-3-methyl-2-oxopentanoate. Reaction R05069. No gene is listed for this step.
(8) (R)-3-Hydroxy-3-methyl-2-oxopentanoate => (R)-2,3-Dihydroxy-3-methylpentanoate. Reaction R05068. No gene is listed for this step.
(9) (R)-2,3-Dihydroxy-3-methylpentanoate => (S)-3-Methyl-2-oxopentanoic acid. (R)-2,3-Dihydroxy-3-methylpentanoate <=> (S)-3-Methyl-2-oxopentanoic acid + H2O (R05070, EC 4.2.1.9). Catalysed by dihydroxy-acid dehydratase: BUW96_08655, BUW96_21785, BUW96_23130.
(10) (S)-3-Methyl-2-oxopentanoic acid <=> L-Isoleucine. L-Isoleucine + 2-Oxoglutarate <=> (S)-3-Methyl-2-oxopentanoic acid + L-Glutamate (R02199, EC 2.6.1.42). Catalysed by branched-chain amino acid aminotransferase: BUW96_18870, BUW96_20680.

Isoleucine biosynthesis, pyruvate => 2-oxobutanoate (module M00535, partly present)
(1) Pyruvate => (R)-2-Methylmalate. Reaction R07399. No gene is listed for this step.
(2) (R)-2-Methylmalate => 2-Methylmaleate. (R)-2-Methylmalate <=> 2-Methylmaleate + H2O (R03896, EC 4.2.1.35). Catalysed by 3-isopropylmalate/(R)-2-methylmalate dehydratase large subunit: BUW96_01545, BUW96_03535, BUW96_24430; 3-isopropylmalate/(R)-2-methylmalate dehydratase small subunit: BUW96_01550, BUW96_03540, BUW96_24425.
(3) 2-Methylmaleate => D-erythro-3-Methylmalate. 2-Methylmaleate + H2O <=> D-erythro-3-Methylmalate (R03898, EC 4.2.1.35). Catalysed by 3-isopropylmalate/(R)-2-methylmalate dehydratase large subunit: BUW96_01545, BUW96_03535, BUW96_24430; 3-isopropylmalate/(R)-2-methylmalate dehydratase small subunit: BUW96_01550, BUW96_03540, BUW96_24425.
(4) D-erythro-3-Methylmalate => 2-Oxobutanoate. 2-Oxobutanoate + CO2 + NADH + H+ <=> D-erythro-3-Methylmalate + NAD+ (R00994, EC 1.1.1.85). Catalysed by 3-isopropylmalate dehydrogenase: BUW96_01555.

Further reactions
Links 2-Oxoglutarate + L-Phenylalanine and L-Glutamate + Phenylpyruvate. L-Phenylalanine + 2-Oxoglutarate <=> Phenylpyruvate + L-Glutamate (R00694, EC 2.6.1.1). Catalysed by aspartate aminotransferase: BUW96_22790.
Links 2-Oxoglutarate + L-Tyrosine and L-Glutamate + 3-(4-Hydroxyphenyl)pyruvate. L-Tyrosine + 2-Oxoglutarate <=> 3-(4-Hydroxyphenyl)pyruvate + L-Glutamate (R00734, EC 2.6.1.1). Catalysed by aspartate aminotransferase: BUW96_22790.
2-Oxoglutarate => Succinyl-CoA. 2-Oxoglutarate + CoA + NAD+ <=> Succinyl-CoA + CO2 + NADH + H+ (R08549, EC 1.2.1.105). Catalysed by 2-oxoglutarate dehydrogenase E1 component: BUW96_18185; dihydrolipoyl dehydrogenase: BUW96_03255, BUW96_03685, BUW96_06995, BUW96_13445, BUW96_18175, BUW96_28365; 2-oxoglutarate dehydrogenase E2 component (dihydrolipoamide succinyltransferase): BUW96_18180.
2-Oxoadipate => Glutaryl-CoA. 2-Oxoadipate + CoA + NAD+ <=> Glutaryl-CoA + CO2 + NADH + H+ (R01933, EC 1.2.1.-). Catalysed by dihydrolipoyl dehydrogenase: BUW96_03255, BUW96_03685, BUW96_06995, BUW96_13445, BUW96_18175, BUW96_28365; 2-oxoglutarate dehydrogenase E2 component (dihydrolipoamide succinyltransferase): BUW96_18180.
2-Oxoadipate <=> L-2-Aminoadipate. L-2-Aminoadipate + 2-Oxoglutarate <=> 2-Oxoadipate + L-Glutamate (R01939, EC 2.6.1.39). Catalysed by 2-aminoadipate transaminase: BUW96_23865, BUW96_24920.
Pyruvate => Acetyl-CoA. Pyruvate + CoA + NAD+ <=> Acetyl-CoA + CO2 + NADH + H+ (R00209, EC 1.2.1.104). Catalysed by pyruvate dehydrogenase E1 component: BUW96_02230, BUW96_03675, BUW96_18220; dihydrolipoyl dehydrogenase: BUW96_03255, BUW96_03685, BUW96_06995, BUW96_13445, BUW96_18175, BUW96_28365; pyruvate dehydrogenase E2 component (dihydrolipoyllysine-residue acetyltransferase): BUW96_03680, BUW96_13485, BUW96_23370, BUW96_28370.
3-Methyl-2-oxobutanoic acid => 2-Methylpropanoyl-CoA. 3-Methyl-2-oxobutanoic acid + CoA + NAD+ <=> 2-Methylpropanoyl-CoA + CO2 + NADH + H+ (R01210, EC 1.2.1.25). Catalysed by 2-oxoisovalerate dehydrogenase E1 component subunit alpha: BUW96_03240; 2-oxoisovalerate dehydrogenase E1 component subunit beta: BUW96_03245; dihydrolipoyl dehydrogenase: BUW96_03255, BUW96_03685, BUW96_06995, BUW96_13445, BUW96_18175, BUW96_28365; 2-oxoisovalerate dehydrogenase E2 component (dihydrolipoyl transacylase): BUW96_03250; 2-oxoisovalerate dehydrogenase E1 component: BUW96_19390, BUW96_28380.
2-Oxobutanoate <=> (S)-2-Aminobutanoate. (S)-2-Aminobutanoate + 2-Oxoglutarate <=> 2-Oxobutanoate + L-Glutamate (R10991, EC 2.6.1.42). Catalysed by branched-chain amino acid aminotransferase: BUW96_18870, BUW96_20680.
(S)-3-Methyl-2-oxopentanoic acid => (S)-2-Methylbutanoyl-CoA. (S)-3-Methyl-2-oxopentanoic acid + CoA + NAD+ <=> (S)-2-Methylbutanoyl-CoA + CO2 + NADH + H+ (R03171, EC 1.2.1.25). Catalysed by 2-oxoisovalerate dehydrogenase E1 component subunit alpha: BUW96_03240; 2-oxoisovalerate dehydrogenase E1 component subunit beta: BUW96_03245; dihydrolipoyl dehydrogenase: BUW96_03255, BUW96_03685, BUW96_06995, BUW96_13445, BUW96_18175, BUW96_28365; 2-oxoisovalerate dehydrogenase E2 component (dihydrolipoyl transacylase): BUW96_03250; 2-oxoisovalerate dehydrogenase E1 component: BUW96_19390, BUW96_28380.
Oxaloacetate <=> L-Aspartate. L-Aspartate + 2-Oxoglutarate <=> Oxaloacetate + L-Glutamate (R00355, EC 2.6.1.1). Catalysed by aspartate aminotransferase: BUW96_22790.
alpha-Isopropylmalate => (2R,3S)-3-Isopropylmalate. (2R,3S)-3-Isopropylmalate <=> alpha-Isopropylmalate (R10170, EC 4.2.1.33). Catalysed by 3-isopropylmalate/(R)-2-methylmalate dehydratase large subunit: BUW96_01545, BUW96_03535, BUW96_24430; 3-isopropylmalate/(R)-2-methylmalate dehydratase small subunit: BUW96_01550, BUW96_03540, BUW96_24425.
(2R,3S)-3-Isopropylmalate => 4-Methyl-2-oxopentanoate. (2R,3S)-3-Isopropylmalate + NAD+ <=> 4-Methyl-2-oxopentanoate + CO2 + NADH + H+ (R10052, EC 1.1.1.85). Catalysed by 3-isopropylmalate dehydrogenase: BUW96_01555.
4-Methyl-2-oxopentanoate <=> L-Leucine. L-Leucine + 2-Oxoglutarate <=> 4-Methyl-2-oxopentanoate + L-Glutamate (R01090, EC 2.6.1.42). Catalysed by branched-chain amino acid aminotransferase: BUW96_18870, BUW96_20680.
4-Methyl-2-oxopentanoate => 3-Methylbutanoyl-CoA. 4-Methyl-2-oxopentanoate + CoA + NAD+ <=> 3-Methylbutanoyl-CoA + CO2 + NADH + H+ (R01651, EC 1.2.1.25). Catalysed by 2-oxoisovalerate dehydrogenase E1 component subunit alpha: BUW96_03240; 2-oxoisovalerate dehydrogenase E1 component subunit beta: BUW96_03245; dihydrolipoyl dehydrogenase: BUW96_03255, BUW96_03685, BUW96_06995, BUW96_13445, BUW96_18175, BUW96_28365; 2-oxoisovalerate dehydrogenase E2 component (dihydrolipoyl transacylase): BUW96_03250; 2-oxoisovalerate dehydrogenase E1 component: BUW96_19390, BUW96_28380.
L-Alanine <=> Pyruvate. L-Alanine + Glyoxylate <=> Pyruvate + Glycine (R00369, EC 2.6.1.44, 2.6.1.-). Catalysed by alanine-glyoxylate transaminase / serine-glyoxylate transaminase / serine-pyruvate transaminase: BUW96_07690; 2-aminoadipate transaminase: BUW96_23865, BUW96_24920.
2-(2'-Methylthio)ethylmalic acid <=> 3-(2'-Methylthio)ethylmalic acid (R08620, EC 4.2.1.170). Catalysed by 3-isopropylmalate/(R)-2-methylmalate dehydratase large subunit: BUW96_01545, BUW96_03535, BUW96_24430.
Links 2-Oxo-5-methylthiopentanoic acid and Homomethionine. 2-Oxo-5-methylthiopentanoic acid + L-Amino acid <=> Homomethionine + 2-Oxo acid (R08622, EC 2.6.1.-). Catalysed by branched-chain amino acid aminotransferase: BUW96_18870, BUW96_20680.
2-(3'-Methylthio)propylmalic acid <=> 3-(3'-Methylthio)propylmalic acid (R08624, EC 4.2.1.170). Catalysed by 3-isopropylmalate/(R)-2-methylmalate dehydratase large subunit: BUW96_01545, BUW96_03535, BUW96_24430.
Links 2-Oxo-6-methylthiohexanoic acid and Dihomomethionine. 2-Oxo-6-methylthiohexanoic acid + L-Amino acid <=> Dihomomethionine + 2-Oxo acid (R08626, EC 2.6.1.-). Catalysed by branched-chain amino acid aminotransferase: BUW96_18870, BUW96_20680.
2-(4'-Methylthio)butylmalic acid <=> 3-(4'-Methylthio)butylmalic acid (R08628, EC 4.2.1.170). Catalysed by 3-isopropylmalate/(R)-2-methylmalate dehydratase large subunit: BUW96_01545, BUW96_03535, BUW96_24430.
2-(5'-Methylthio)pentylmalic acid <=> 3-(5'-Methylthio)pentylmalic acid (R08634, EC 4.2.1.170). Catalysed by 3-isopropylmalate/(R)-2-methylmalate dehydratase large subunit: BUW96_01545, BUW96_03535, BUW96_24430.
2-(6'-Methylthio)hexylmalic acid <=> 3-(6'-Methylthio)hexylmalic acid (R08641, EC 4.2.1.170). Catalysed by 3-isopropylmalate/(R)-2-methylmalate dehydratase large subunit: BUW96_01545, BUW96_03535, BUW96_24430.
2-(7'-Methylthio)heptylmalic acid <=> 3-(7'-Methylthio)heptylmalic acid (R08645, EC 4.2.1.170). Catalysed by 3-isopropylmalate/(R)-2-methylmalate dehydratase large subunit: BUW96_01545, BUW96_03535, BUW96_24430.

Modules complete in this genome
Ornithine biosynthesis, glutamate => ornithine (M00028)
Ectoine biosynthesis, aspartate => ectoine (M00033)
Citrate cycle, first carbon oxidation, oxaloacetate => 2-oxoglutarate (M00010)
Citrate cycle, second carbon oxidation, 2-oxoglutarate => oxaloacetate (M00011)
Leucine biosynthesis, 2-oxoisovalerate => 2-oxoisocaproate (M00432)
Pyruvate oxidation, pyruvate => acetyl-CoA (M00307)
